# Cardiolipin Biosynthesis CL(14:0/i-14:0/i-14:0/i-24:0) (SMP0203181)

Organism: Homo sapiens
Category: Metabolic

## Description
Cardiolipin (CL) is an important component of the inner mitochondrial membrane where it constitutes about 20% of the total lipid composition. It is essential for the optimal function of numerous enzymes that are involved in mitochondrial energy metabolism (Wikipedia). Cardiolipin biosynthesis occurs mainly in the mitochondria, but there also exists an alternative synthesis route for CDP-diacylglycerol that takes place in the endoplasmic reticulum. This second route may supplement this pathway. All membrane-localized enzymes are coloured dark green in the image. First, dihydroxyacetone phosphate (or glycerone phosphate) from glycolysis is used by the cytosolic enzyme glycerol-3-phosphate dehydrogenase [NAD(+)] to synthesize sn-glycerol 3-phosphate. Second, the mitochondrial outer membrane enzyme glycerol-3-phosphate acyltransferase esterifies an acyl-group to the sn-1 position of sn-glycerol 3-phosphate to form 1-acyl-sn-glycerol 3-phosphate (lysophosphatidic acid or LPA). Third, the enzyme 1-acyl-sn-glycerol-3-phosphate acyltransferase converts LPA into phosphatidic acid (PA or 1,2-diacyl-sn-glycerol 3-phosphate) by esterifying an acyl-group to the sn-2 position of the glycerol backbone. PA is then transferred to the inner mitochondrial membrane to continue cardiolipin synthesis. Fourth, magnesium-dependent phosphatidate cytidylyltransferase catalyzes the conversion of PA into CDP-diacylglycerol. Fifth, CDP-diacylglycerol--glycerol-3-phosphate 3-phosphatidyltransferase synthesizes phosphatidylglycerophosphate (PGP). Sixth, phosphatidylglycerophosphatase and protein-tyrosine phosphatase dephosphorylates PGP to form phosphatidylglycerol (PG). Last, cardiolipin synthase catalyzes the synthesis of cardiolipin by transferring a phosphatidyl group from a second CDP-diacylglycerol to PG. It requires a divalent metal cation cofactor.

## Reactions among these elements
1. Dihydroxyacetone phosphate + NADH => Glycerol 3-phosphate + NAD; catalyst: Glycerol-3-phosphate dehydrogenase [NAD(+)], cytoplasmic (GPD1)
2. Tetradecanoyl-CoA  + Glycerol 3-phosphate => Coenzyme A + LysoPA(14:0/0:0); catalyst: Glycerol-3-phosphate acyltransferase (GPAM), glycerol-3-phosphate acyltransferase

## Proteins
Glycerol-3-phosphate dehydrogenase [NAD(+)], cytoplasmic (GPD1, P21695); 1-Acyl-sn-glycerol-3-phosphate acyltransferase epsilon (AGPAT5, Q9NUQ2); Phosphatidate cytidylyltransferase 2 (CDS2, O95674); CDP-diacylglycerol--glycerol-3-phosphate 3-phosphatidyltransferase, mitochondrial (PGS1, Q32NB8); Phosphatidylglycerophosphatase and protein-tyrosine phosphatase 1 (PTPMT1, Q8WUK0); Cardiolipin synthase (CRLS1, Q9UJA2); Glycerol-3-phosphate acyltransferase

## Genes in the diagram
GPAM

## Metabolites
CDP-DG(i-14:0/i-24:0); Coenzyme A; Cytidine monophosphate; Cytidine triphosphate; Dihydroxyacetone phosphate; Glycerol 3-phosphate; Hydrogen Ion; Isotetradecanoyl-CoA; LysoPA(14:0/0:0); NAD; NADH; PG(16:0/16:0); Phosphate; Pyrophosphate; Tetradecanoyl-CoA ; Water

## References
PMID 16678169, PMID 21173190, PMID 22409430, PMID 18238778, PMID 16460752, PMID 24549054, PMID 7772607, PMID 14702039, PMID 17974005